One subsystem of AGORA2 Staphylococcus aureus subsp aureus IS 250, a genome-scale metabolic model of Staphylococcus aureus subsp aureus IS 250, version 2.01: 3 reactions and 1 gene.

1. salicylate,NADH:oxygen oxidoreductase, EC 1.14.13.1
   4-Hydroxymethylsalicylate + 2 H+ + NADH + O2 -> 4-Hydroxymethylcatechol + CO2 + H2O + NAD+  (cytosol)
   Genes: IS250_RS08185

2. salicylate,NADH:oxygen oxidoreductase, EC 1.14.13.1
   2 H+ + m-Cresotic acid + NADH + O2 -> 4-Methylcatechol + CO2 + H2O + NAD+  (cytosol)
   Genes: IS250_RS08185

3. salicylate,NADH:oxygen oxidoreductase, EC 1.14.13.1
   3-Methylsalicylate + 2 H+ + NADH + O2 -> 3-Methylcatechol + CO2 + H2O + NAD+  (cytosol)
   Genes: IS250_RS08185

Subsystem: Naphthalene degradation